One subsystem of 1750.7 (emmamglass/ProbioticsAndWomensHealth), a genome-scale metabolic model of Arachnia propionica: 5 reactions and 16 genes.
The model file names no subsystems; reactions are grouped by the subsystem or pathway that their identifiers have in BiGG, VMH, KEGG or MetaCyc, so a group may be only a fragment of its pathway.
The model names genes by KEGG entries, such as ppc:HMPREF9154_2368. These are probably homologs, not this organism's own genes.

1. ATP:streptomycin 6-phosphotransferase, EC 2.7.1.72
   Streptomycin + ATP <=> Streptomycin 6-phosphate + ADP + H+  (cytosol)
   Genes: ppc:HMPREF9154_2368

2. Hexokinase, EC 2.7.1.1, 2.7.1.2
   ATP + D-Glucose <=> ADP + H+ + D-glucose-6-phosphate  (cytosol)
   Genes: aori:SD37_15525 or ppc:HMPREF9154_0309 or mpal:BO218_05365 or art:Arth_0580 or src:M271_48910

3. Myo-Inositol-1(Or 4)-Monophosphatase, EC 3.1.3.25
   Inositol 3-phosphate + H2O => Phosphate + L-Inositol  (cytosol)
   Genes: rle:RL2621

4. myo-Inositol:NAD+ 2-oxidoreductase, EC 1.1.1.18
   L-Inositol + NAD <=> 2-Inosose + NADH + H+  (cytosol)
   Genes: ppc:HMPREF9154_0169 or ppc:HMPREF9154_0128 or lch:Lcho_3282 or agv:OJF2_43990 or rhw:BFN03_04085 or actz:CWT12_10015 or abac:LuPra_02141 or lao:AOX59_17155

5. Dttp:Alpha-D-Glucose-1-Phosphate Thymidylyltransferase, EC 2.7.7.24
   Glucose-1-phosphate + TTP <=> PPi + dTDPglucose  (cytosol)
   Genes: tfa:BW733_03720

Genes: ppc:HMPREF9154_2368, ppc:HMPREF9154_0169, ppc:HMPREF9154_0128, lch:Lcho_3282, agv:OJF2_43990, rhw:BFN03_04085, actz:CWT12_10015, abac:LuPra_02141, lao:AOX59_17155, aori:SD37_15525, ppc:HMPREF9154_0309, mpal:BO218_05365, art:Arth_0580, src:M271_48910, rle:RL2621, tfa:BW733_03720

Subsystem: Streptomycin biosynthesis